Fluorobenzoate degradation in Stenotrophomonas maltophilia PML168
Subsystem of AGORA2 Stenotrophomonas maltophilia PML168, a genome-scale metabolic model of Stenotrophomonas maltophilia PML168, version 2.01. It holds 3 reactions and 1 gene.

1. 3-fluorocyclohexadiene-cis,cis-1,2-diol-1-carboxylate:NAD+oxidoreductase (decarboxylating)
   3-Fluorocyclohexadiene-cis,cis-1,2-diol-1-carboxylate + NAD+ → 3-Fluorocatechol + CO2 + NADH  (cytosol)
   Genes: WP_019184601.1

2. 4-fluorocyclohexadiene-cis,cis-1,2-diol-1-carboxylate:NAD+oxidoreductase (decarboxylating)
   4-Fluorocyclohexadiene-cis,cis-1,2-diol-1-carboxylate + NAD+ ⇌ 4-Fluorocatechol + CO2 + NADH  (cytosol)
   Genes: WP_019184601.1

3. 5-Fluorocyclohexadiene-cis,cis-1,2-diol-1-carboxylate:NAD+oxidoreductase (decarboxylating)
   5-Fluorocyclohexadiene-cis,cis-1,2-diol-1-carboxylate + NAD+ ⇌ 4-Fluorocatechol + CO2 + NADH  (cytosol)
   Genes: WP_019184601.1